Rectum.out.p_ctg.gfa.seq.fa.len.circular.fa.192 (ParkinsonLab/ChickenGIT_modeling), a genome-scale metabolic model of an organism or community that the file does not name: subsystems with one or two reactions (part 2 of 2)

choline degradation I
- H2O + NAD + Betaine aldehyde → 2 H+ + NADH + BET in the cytosol. p-cumic alcohol:NAD+ oxidoreductase (EC 1.2.1.8), encoded by Rectum_out_p_ctg_gfa_seq_fa_len_circular_154177_155604.
- H2O + NADP + Betaine aldehyde ⇌ 2 H+ + NADPH + BET in the cytosol. p-Cumic alcohol:NADP+ oxidoreductase (EC 1.2.1.8), encoded by Rectum_out_p_ctg_gfa_seq_fa_len_circular_154177_155604.

glycine betaine biosynthesis II (Gram-positive bacteria)
- H2O + NAD + Betaine aldehyde → 2 H+ + NADH + BET in the cytosol. p-cumic alcohol:NAD+ oxidoreductase (EC 1.2.1.8), encoded by Rectum_out_p_ctg_gfa_seq_fa_len_circular_154177_155604.
- H2O + NADP + Betaine aldehyde ⇌ 2 H+ + NADPH + BET in the cytosol. p-Cumic alcohol:NADP+ oxidoreductase (EC 1.2.1.8), encoded by Rectum_out_p_ctg_gfa_seq_fa_len_circular_154177_155604.

1,2-propanediol biosynthesis from lactate (engineered)
- NADP + 1,2-Propanediol ⇌ H+ + NADPH + Lactaldehyde in the cytosol. Propane-1,2-diol:NAD+ 1-oxidoreductase (EC 1.1.1.21, 1.1.1.139), encoded by Rectum_out_p_ctg_gfa_seq_fa_len_circular_974917_974099.
- NADP + (2S)-propane-1,2-diol ⇌ H+ + NADPH + L-Lactaldehyde in the cytosol. Propane-1,2-diol:NAD+ 1-oxidoreductase (EC 1.1.1.21, 1.1.1.139), encoded by Rectum_out_p_ctg_gfa_seq_fa_len_circular_974917_974099.

TYR-DEG-4HPAC
- H2O + NAD + 4-Hydroxyphenylacetaldehyde ⇌ 2 H+ + NADH + 4-Hydroxyphenylacetate in the cytosol. 4-Hydroxyphenylacetaldehyde:NAD+ oxidoreductase (EC 1.2.1.29), encoded by Rectum_out_p_ctg_gfa_seq_fa_len_circular_154177_155604.

catechol degradation to 2-hydroxypentadienoate II
- H2O + NAD + 2-Hydroxymuconic semialdehyde ⇌ 2 H+ + NADH + 2-Hydroxymuconate in the cytosol. 2-Hydroxymuconate semialdehyde:NAD+ 6-oxidoreductase (EC 1.2.1.85), encoded by Rectum_out_p_ctg_gfa_seq_fa_len_circular_154174_155595.

protocatechuate degradation III (para-cleavage pathway)
- H2O + NAD + 2-Hydroxymuconic semialdehyde ⇌ 2 H+ + NADH + 2-Hydroxymuconate in the cytosol. 2-Hydroxymuconate semialdehyde:NAD+ 6-oxidoreductase (EC 1.2.1.85), encoded by Rectum_out_p_ctg_gfa_seq_fa_len_circular_154174_155595.

4-amino-3-hydroxybenzoate degradation
- H2O + NAD + 2-Hydroxymuconic semialdehyde ⇌ 2 H+ + NADH + 2-Hydroxymuconate in the cytosol. 2-Hydroxymuconate semialdehyde:NAD+ 6-oxidoreductase (EC 1.2.1.85), encoded by Rectum_out_p_ctg_gfa_seq_fa_len_circular_154174_155595.

2,3-dihydroxybenzoate degradation
- H2O + NAD + 2-Hydroxymuconic semialdehyde ⇌ 2 H+ + NADH + 2-Hydroxymuconate in the cytosol. 2-Hydroxymuconate semialdehyde:NAD+ 6-oxidoreductase (EC 1.2.1.85), encoded by Rectum_out_p_ctg_gfa_seq_fa_len_circular_154174_155595.

naphthalene degradation (aerobic)
- H2O + NAD + Salicylaldehyde ⇌ 2 H+ + NADH + SALC in the cytosol. salicylaldehyde:NAD+ oxidoreductase (EC 1.2.1.65), encoded by Rectum_out_p_ctg_gfa_seq_fa_len_circular_154177_155604.

carbaryl degradation
- H2O + NAD + Salicylaldehyde ⇌ 2 H+ + NADH + SALC in the cytosol. salicylaldehyde:NAD+ oxidoreductase (EC 1.2.1.65), encoded by Rectum_out_p_ctg_gfa_seq_fa_len_circular_154177_155604.

L-arginine degradation VIII (arginine oxidase pathway)
- H2O + NAD + 4-Guanidinobutanal ⇌ 2 H+ + NADH + 4-Guanidinobutanoate in the cytosol. 4-Guanidinobutanal:NAD+ 1-oxidoreductase (EC 1.2.1.54), encoded by Rectum_out_p_ctg_gfa_seq_fa_len_circular_154177_155604.

L-arginine degradation IX (arginine:pyruvate transaminase pathway)
- H2O + NAD + 4-Guanidinobutanal ⇌ 2 H+ + NADH + 4-Guanidinobutanoate in the cytosol. 4-Guanidinobutanal:NAD+ 1-oxidoreductase (EC 1.2.1.54), encoded by Rectum_out_p_ctg_gfa_seq_fa_len_circular_154177_155604.

4-nitrotoluene degradation II
- H2O + NAD + 2-Aminomuconate semialdehyde ⇌ 3 H+ + NADH + o-Aminomuconate in the cytosol. 2-Aminomuconate semialdehyde:NAD+ 6-oxidoreductase (EC 1.2.1.32), encoded by Rectum_out_p_ctg_gfa_seq_fa_len_circular_154177_155604.
- H2O + NAD + 2-Hydroxy-5-methyl-cis,cis-muconic semialdehyde ⇌ 2 H+ + NADH + 2-Hydroxy-5-methyl-cis,cis-muconate in the cytosol. 2-hydroxy-5-methyl-cis,cis-muconic semialdehyde:NAD+ 6-oxidoreductase (EC 1.2.1.32), encoded by Rectum_out_p_ctg_gfa_seq_fa_len_circular_154177_155604.

4-chloronitrobenzene degradation
- H2O + NAD + 2-Aminomuconate semialdehyde ⇌ 3 H+ + NADH + o-Aminomuconate in the cytosol. 2-Aminomuconate semialdehyde:NAD+ 6-oxidoreductase (EC 1.2.1.32), encoded by Rectum_out_p_ctg_gfa_seq_fa_len_circular_154177_155604.
- H2O + NAD + 2-Hydroxy-5-methyl-cis,cis-muconic semialdehyde ⇌ 2 H+ + NADH + 2-Hydroxy-5-methyl-cis,cis-muconate in the cytosol. 2-hydroxy-5-methyl-cis,cis-muconic semialdehyde:NAD+ 6-oxidoreductase (EC 1.2.1.32), encoded by Rectum_out_p_ctg_gfa_seq_fa_len_circular_154177_155604.

2-amino-3-carboxymuconate semialdehyde degradation to 2-hydroxypentadienoate
- H2O + NAD + 2-Aminomuconate semialdehyde ⇌ 3 H+ + NADH + o-Aminomuconate in the cytosol. 2-Aminomuconate semialdehyde:NAD+ 6-oxidoreductase (EC 1.2.1.32), encoded by Rectum_out_p_ctg_gfa_seq_fa_len_circular_154177_155604.
- H2O + NAD + 2-Hydroxy-5-methyl-cis,cis-muconic semialdehyde ⇌ 2 H+ + NADH + 2-Hydroxy-5-methyl-cis,cis-muconate in the cytosol. 2-hydroxy-5-methyl-cis,cis-muconic semialdehyde:NAD+ 6-oxidoreductase (EC 1.2.1.32), encoded by Rectum_out_p_ctg_gfa_seq_fa_len_circular_154177_155604.

2-aminophenol degradation
- H2O + NAD + 2-Aminomuconate semialdehyde ⇌ 3 H+ + NADH + o-Aminomuconate in the cytosol. 2-Aminomuconate semialdehyde:NAD+ 6-oxidoreductase (EC 1.2.1.32), encoded by Rectum_out_p_ctg_gfa_seq_fa_len_circular_154177_155604.
- H2O + NAD + 2-Hydroxy-5-methyl-cis,cis-muconic semialdehyde ⇌ 2 H+ + NADH + 2-Hydroxy-5-methyl-cis,cis-muconate in the cytosol. 2-hydroxy-5-methyl-cis,cis-muconic semialdehyde:NAD+ 6-oxidoreductase (EC 1.2.1.32), encoded by Rectum_out_p_ctg_gfa_seq_fa_len_circular_154177_155604.

protocatechuate degradation I (meta-cleavage pathway)
- H2O + NAD + 5-Carboxymethyl-2-hydroxymuconic semialdehyde ⇌ 2 H+ + NADH + 5-Carboxymethyl-2-hydroxymuconate in the cytosol. 5-carboxymethyl-2-hydroxymuconic-semialdehyde:NAD+ oxidoreductase (EC 1.2.1.60), encoded by Rectum_out_p_ctg_gfa_seq_fa_len_circular_154168_155586.

L-arginine degradation II (AST pathway)
- H2O + NAD + N-Succinyl-L-glutamate 5-semialdehyde ⇌ 2 H+ + NADH + N-Succinyl-L-glutamate in the cytosol. N-succinyl-L-glutamate 5-semialdehyde:NAD+ oxidoreductase (EC 1.2.1.71), encoded by Rectum_out_p_ctg_gfa_seq_fa_len_circular_154168_155586.

cyclohexanol degradation
- H2O + NADP + 6-Oxohexanoate ⇌ 2 H+ + NADPH + Adipate in the cytosol. 6-Oxohexanoate:NADP oxidoreductase (EC 1.2.1.63), encoded by Rectum_out_p_ctg_gfa_seq_fa_len_circular_154177_155604.

nylon-6 oligomer degradation
- H2O + NADP + 6-Oxohexanoate ⇌ 2 H+ + NADPH + Adipate in the cytosol. 6-Oxohexanoate:NADP oxidoreductase (EC 1.2.1.63), encoded by Rectum_out_p_ctg_gfa_seq_fa_len_circular_154177_155604.

4-toluenesulfonate degradation I
- NAD + 4-Sulfobenzyl alcohol ⇌ H+ + NADH + 4-Sulfobenzaldehyde in the cytosol. 4-(hydroxymethyl)benzenesulfonate:NAD+ oxidoreductase (EC 1.1.1.257), encoded by Rectum_out_p_ctg_gfa_seq_fa_len_circular_154177_155604.
- H2O + NAD + 4-Sulfobenzaldehyde ⇌ 2 H+ + NADH + 4-Sulfobenzoate in the cytosol. 4-formylbenzenesulfonate:NAD+ oxidoreductase (EC 1.2.1.62), encoded by Rectum_out_p_ctg_gfa_seq_fa_len_circular_154177_155604.

di-trans,poly-cis-undecaprenyl phosphate biosynthesis
- H2O + Bactoprenyl diphosphate → Phosphate + 2 H+ + Undecaprenylphosphate in the cytosol. Undecaprenyl-diphosphate phosphohydrolase (EC 3.6.1.27), encoded by Rectum_out_p_ctg_gfa_seq_fa_len_circular_554640_555398.

4-coumarate degradation (anaerobic)
- H2O + NAD + Vanillin → 2 H+ + NADH + Vanillate in the cytosol. vanillin:NAD oxidoreductase (EC 1.2.1.67), encoded by Rectum_out_p_ctg_gfa_seq_fa_len_circular_154177_155604.
- H2O + NAD + Protocatechualdehyde ⇌ H+ + NADH + Protocatechuate in the cytosol. Vanillin: NAD oxidoreductase (34dhbald) (EC 1.2.1.67), encoded by Rectum_out_p_ctg_gfa_seq_fa_len_circular_154177_155604.

vanillin and vanillate degradation I
- H2O + NAD + Vanillin → 2 H+ + NADH + Vanillate in the cytosol. vanillin:NAD oxidoreductase (EC 1.2.1.67), encoded by Rectum_out_p_ctg_gfa_seq_fa_len_circular_154177_155604.
- H2O + NAD + Protocatechualdehyde ⇌ H+ + NADH + Protocatechuate in the cytosol. Vanillin: NAD oxidoreductase (34dhbald) (EC 1.2.1.67), encoded by Rectum_out_p_ctg_gfa_seq_fa_len_circular_154177_155604.

vanillin and vanillate degradation II
- H2O + NAD + Vanillin → 2 H+ + NADH + Vanillate in the cytosol. vanillin:NAD oxidoreductase (EC 1.2.1.67), encoded by Rectum_out_p_ctg_gfa_seq_fa_len_circular_154177_155604.
- H2O + NAD + Protocatechualdehyde ⇌ H+ + NADH + Protocatechuate in the cytosol. Vanillin: NAD oxidoreductase (34dhbald) (EC 1.2.1.67), encoded by Rectum_out_p_ctg_gfa_seq_fa_len_circular_154177_155604.

4-coumarate degradation (aerobic)
- H2O + NAD + Vanillin → 2 H+ + NADH + Vanillate in the cytosol. vanillin:NAD oxidoreductase (EC 1.2.1.67), encoded by Rectum_out_p_ctg_gfa_seq_fa_len_circular_154177_155604.
- H2O + NAD + Protocatechualdehyde ⇌ H+ + NADH + Protocatechuate in the cytosol. Vanillin: NAD oxidoreductase (34dhbald) (EC 1.2.1.67), encoded by Rectum_out_p_ctg_gfa_seq_fa_len_circular_154177_155604.

trans-caffeate degradation (aerobic)
- H2O + NAD + Vanillin → 2 H+ + NADH + Vanillate in the cytosol. vanillin:NAD oxidoreductase (EC 1.2.1.67), encoded by Rectum_out_p_ctg_gfa_seq_fa_len_circular_154177_155604.
- H2O + NAD + Protocatechualdehyde ⇌ H+ + NADH + Protocatechuate in the cytosol. Vanillin: NAD oxidoreductase (34dhbald) (EC 1.2.1.67), encoded by Rectum_out_p_ctg_gfa_seq_fa_len_circular_154177_155604.

sulfoacetaldehyde degradation II
- H2O + NAD + Sulfoacetaldehyde ⇌ 2 H+ + NADH + Sulfoacetate in the cytosol. sulfoacetaldehyde:NAD+ oxidoreductase (EC 1.2.1.73), encoded by Rectum_out_p_ctg_gfa_seq_fa_len_circular_154177_155604.

pyruvate fermentation to butanoate
- H+ + Acetyl-CoA + CO2 + 2 Reducedferredoxin ⇌ Pyruvate + CoA + 2 Oxidizedferredoxin in the cytosol. pyruvate ferredoxin oxidoreductase (EC 1.2.7.1), encoded by Rectum_out_p_ctg_gfa_seq_fa_len_circular_993702_990295.

reductive TCA cycle I
- H+ + Acetyl-CoA + CO2 + 2 Reducedferredoxin ⇌ Pyruvate + CoA + 2 Oxidizedferredoxin in the cytosol. pyruvate ferredoxin oxidoreductase (EC 1.2.7.1), encoded by Rectum_out_p_ctg_gfa_seq_fa_len_circular_993702_990295.

incomplete reductive TCA cycle
- H+ + Acetyl-CoA + CO2 + 2 Reducedferredoxin ⇌ Pyruvate + CoA + 2 Oxidizedferredoxin in the cytosol. pyruvate ferredoxin oxidoreductase (EC 1.2.7.1), encoded by Rectum_out_p_ctg_gfa_seq_fa_len_circular_993702_990295.

reductive TCA cycle II
- H+ + Acetyl-CoA + CO2 + 2 Reducedferredoxin ⇌ Pyruvate + CoA + 2 Oxidizedferredoxin in the cytosol. pyruvate ferredoxin oxidoreductase (EC 1.2.7.1), encoded by Rectum_out_p_ctg_gfa_seq_fa_len_circular_993702_990295.

pyruvate fermentation to acetone
- H+ + Acetyl-CoA + CO2 + 2 Reducedferredoxin ⇌ Pyruvate + CoA + 2 Oxidizedferredoxin in the cytosol. pyruvate ferredoxin oxidoreductase (EC 1.2.7.1), encoded by Rectum_out_p_ctg_gfa_seq_fa_len_circular_993702_990295.

pyruvate fermentation to hexanol (engineered)
- H+ + Acetyl-CoA + CO2 + 2 Reducedferredoxin ⇌ Pyruvate + CoA + 2 Oxidizedferredoxin in the cytosol. pyruvate ferredoxin oxidoreductase (EC 1.2.7.1), encoded by Rectum_out_p_ctg_gfa_seq_fa_len_circular_993702_990295.

isopropanol biosynthesis (engineered)
- H+ + Acetyl-CoA + CO2 + 2 Reducedferredoxin ⇌ Pyruvate + CoA + 2 Oxidizedferredoxin in the cytosol. pyruvate ferredoxin oxidoreductase (EC 1.2.7.1), encoded by Rectum_out_p_ctg_gfa_seq_fa_len_circular_993702_990295.

PWY-8189
- H+ + Acetyl-CoA + CO2 + 2 Reducedferredoxin ⇌ Pyruvate + CoA + 2 Oxidizedferredoxin in the cytosol. pyruvate ferredoxin oxidoreductase (EC 1.2.7.1), encoded by Rectum_out_p_ctg_gfa_seq_fa_len_circular_993702_990295.

PWY-8275
- H+ + Acetyl-CoA + CO2 + 2 Reducedferredoxin ⇌ Pyruvate + CoA + 2 Oxidizedferredoxin in the cytosol. pyruvate ferredoxin oxidoreductase (EC 1.2.7.1), encoded by Rectum_out_p_ctg_gfa_seq_fa_len_circular_993702_990295.

PYR-ACCOA-FROX
- H+ + Acetyl-CoA + CO2 + 2 Reducedferredoxin ⇌ Pyruvate + CoA + 2 Oxidizedferredoxin in the cytosol. pyruvate ferredoxin oxidoreductase (EC 1.2.7.1), encoded by Rectum_out_p_ctg_gfa_seq_fa_len_circular_993702_990295.

L-selenocysteine biosynthesis I (bacteria)
- ATP + L-Serine + tRNA(Ser) ⇌ PPi + 2 H+ + AMP + L-Seryl-tRNA(Ser) in the cytosol. L-Serine:tRNA(Ser) ligase (AMP-forming) (EC 6.1.1.11), encoded by Rectum_out_p_ctg_gfa_seq_fa_len_circular_342867_344132.

queuosine biosynthesis
- Base Q + tRNA guanine ⇌ H+ + Guanine + tRNA queuine in the cytosol. tRNA-guanine:queuine tRNA-ribosyltransferase (EC 2.4.2.29), encoded by Rectum_out_p_ctg_gfa_seq_fa_len_circular_463141_464244.

queuosine biosynthesis III (queuosine salvage)
- Base Q + tRNA guanine ⇌ H+ + Guanine + tRNA queuine in the cytosol. tRNA-guanine:queuine tRNA-ribosyltransferase (EC 2.4.2.29), encoded by Rectum_out_p_ctg_gfa_seq_fa_len_circular_463141_464244.

acyl-[acyl-carrier protein] thioesterase pathway
- H2O + Dodecanoyl-ACP → H+ + ddca + ACP in the cytosol. Dodecanoyl-[acyl-carrier-protein] hydrolase (EC 3.1.2.21), encoded by Rectum_out_p_ctg_gfa_seq_fa_len_circular_167633_169819.

palmitoleate biosynthesis II (plants and bacteria)
- H2O + Dodecanoyl-ACP → H+ + ddca + ACP in the cytosol. Dodecanoyl-[acyl-carrier-protein] hydrolase (EC 3.1.2.21), encoded by Rectum_out_p_ctg_gfa_seq_fa_len_circular_167633_169819.

palmitate biosynthesis II (type II fatty acid synthase)
- H2O + Dodecanoyl-ACP → H+ + ddca + ACP in the cytosol. Dodecanoyl-[acyl-carrier-protein] hydrolase (EC 3.1.2.21), encoded by Rectum_out_p_ctg_gfa_seq_fa_len_circular_167633_169819.

cis-vaccenate biosynthesis
- H2O + Dodecanoyl-ACP → H+ + ddca + ACP in the cytosol. Dodecanoyl-[acyl-carrier-protein] hydrolase (EC 3.1.2.21), encoded by Rectum_out_p_ctg_gfa_seq_fa_len_circular_167633_169819.

stearate biosynthesis II (bacteria and plants)
- H2O + Dodecanoyl-ACP → H+ + ddca + ACP in the cytosol. Dodecanoyl-[acyl-carrier-protein] hydrolase (EC 3.1.2.21), encoded by Rectum_out_p_ctg_gfa_seq_fa_len_circular_167633_169819.

palmitate biosynthesis I (type I fatty acid synthase)
- H2O + Dodecanoyl-ACP → H+ + ddca + ACP in the cytosol. Dodecanoyl-[acyl-carrier-protein] hydrolase (EC 3.1.2.21), encoded by Rectum_out_p_ctg_gfa_seq_fa_len_circular_167633_169819.

palmitoleate biosynthesis I (from (5Z)-dodec-5-enoate)
- H2O + Dodecanoyl-ACP → H+ + ddca + ACP in the cytosol. Dodecanoyl-[acyl-carrier-protein] hydrolase (EC 3.1.2.21), encoded by Rectum_out_p_ctg_gfa_seq_fa_len_circular_167633_169819.

bacterial bioluminescence
- H2O + Dodecanoyl-ACP → H+ + ddca + ACP in the cytosol. Dodecanoyl-[acyl-carrier-protein] hydrolase (EC 3.1.2.21), encoded by Rectum_out_p_ctg_gfa_seq_fa_len_circular_167633_169819.

mycobacterial sulfolipid biosynthesis
- H2O + Dodecanoyl-ACP → H+ + ddca + ACP in the cytosol. Dodecanoyl-[acyl-carrier-protein] hydrolase (EC 3.1.2.21), encoded by Rectum_out_p_ctg_gfa_seq_fa_len_circular_167633_169819.

anteiso-branched-chain fatty acid biosynthesis
- H2O + Dodecanoyl-ACP → H+ + ddca + ACP in the cytosol. Dodecanoyl-[acyl-carrier-protein] hydrolase (EC 3.1.2.21), encoded by Rectum_out_p_ctg_gfa_seq_fa_len_circular_167633_169819.

odd iso-branched-chain fatty acid biosynthesis
- H2O + Dodecanoyl-ACP → H+ + ddca + ACP in the cytosol. Dodecanoyl-[acyl-carrier-protein] hydrolase (EC 3.1.2.21), encoded by Rectum_out_p_ctg_gfa_seq_fa_len_circular_167633_169819.

even iso-branched-chain fatty acid biosynthesis
- H2O + Dodecanoyl-ACP → H+ + ddca + ACP in the cytosol. Dodecanoyl-[acyl-carrier-protein] hydrolase (EC 3.1.2.21), encoded by Rectum_out_p_ctg_gfa_seq_fa_len_circular_167633_169819.

PWY-8279
- H2O + Dodecanoyl-ACP → H+ + ddca + ACP in the cytosol. Dodecanoyl-[acyl-carrier-protein] hydrolase (EC 3.1.2.21), encoded by Rectum_out_p_ctg_gfa_seq_fa_len_circular_167633_169819.

stearate biosynthesis IV
- H2O + Dodecanoyl-ACP → H+ + ddca + ACP in the cytosol. Dodecanoyl-[acyl-carrier-protein] hydrolase (EC 3.1.2.21), encoded by Rectum_out_p_ctg_gfa_seq_fa_len_circular_167633_169819.

alpha-diglucosyldiacylglycerol biosynthesis
- UDP-glucose + 1,2-Diacyl-3-O-(alpha-D-glucopyranosyl)-sn-glycerol ⇌ UDP + Glcalpha1->2Glcalpha1->3acyl2Gro in the cytosol. UDP-glucose:1,2-diacyl-3-O-(alpha-D-glucopyranosyl)-sn-glycerol (1->2) glucosyltransferase (EC 2.4.1.208), encoded by Rectum_out_p_ctg_gfa_seq_fa_len_circular_270977_271978.

tetrapyrrole biosynthesis I (from glutamate)
- ATP + L-Glutamate + tRNA-Glu → PPi + H+ + AMP + L-Glutamyl-tRNA-Glu in the cytosol. L-Glutamate:tRNA(Glu) ligase (AMP-forming) (EC 6.1.1.24), encoded by Rectum_out_p_ctg_gfa_seq_fa_len_circular_675809_674280.

enterobacterial common antigen biosynthesis
- UDP-N-acetylglucosamine + Undecaprenylphosphate ⇌ UMP + Undecaprenyl diphospho N-acetyl-glucosamine in the cytosol. UDP-N-acetyl-D-glucosamine:undecaprenyl-phosphate N-acetyl-D-glucosamine phosphotransferase (EC 2.7.8.33), encoded by Rectum_out_p_ctg_gfa_seq_fa_len_circular_17683_18546.

H. pylori 26695 O-antigen biosynthesis
- UDP-N-acetylglucosamine + Undecaprenylphosphate ⇌ UMP + Undecaprenyl diphospho N-acetyl-glucosamine in the cytosol. UDP-N-acetyl-D-glucosamine:undecaprenyl-phosphate N-acetyl-D-glucosamine phosphotransferase (EC 2.7.8.33), encoded by Rectum_out_p_ctg_gfa_seq_fa_len_circular_17683_18546.

Escherichia coli serotype O:86 O antigen biosynthesis
- UDP-N-acetylglucosamine + Undecaprenylphosphate ⇌ UMP + Undecaprenyl diphospho N-acetyl-glucosamine in the cytosol. UDP-N-acetyl-D-glucosamine:undecaprenyl-phosphate N-acetyl-D-glucosamine phosphotransferase (EC 2.7.8.33), encoded by Rectum_out_p_ctg_gfa_seq_fa_len_circular_17683_18546.

Escherichia coli serotype O:104 O antigen biosynthesis
- UDP-N-acetylglucosamine + Undecaprenylphosphate ⇌ UMP + Undecaprenyl diphospho N-acetyl-glucosamine in the cytosol. UDP-N-acetyl-D-glucosamine:undecaprenyl-phosphate N-acetyl-D-glucosamine phosphotransferase (EC 2.7.8.33), encoded by Rectum_out_p_ctg_gfa_seq_fa_len_circular_17683_18546.

Escherichia coli serotype O:9a O antigen biosynthesis
- UDP-N-acetylglucosamine + Undecaprenylphosphate ⇌ UMP + Undecaprenyl diphospho N-acetyl-glucosamine in the cytosol. UDP-N-acetyl-D-glucosamine:undecaprenyl-phosphate N-acetyl-D-glucosamine phosphotransferase (EC 2.7.8.33), encoded by Rectum_out_p_ctg_gfa_seq_fa_len_circular_17683_18546.

Salmonella enterica serotype O:54 O antigen biosynthesis
- UDP-N-acetylglucosamine + Undecaprenylphosphate ⇌ UMP + Undecaprenyl diphospho N-acetyl-glucosamine in the cytosol. UDP-N-acetyl-D-glucosamine:undecaprenyl-phosphate N-acetyl-D-glucosamine phosphotransferase (EC 2.7.8.33), encoded by Rectum_out_p_ctg_gfa_seq_fa_len_circular_17683_18546.

Escherichia coli serotype O:77/Salmonella enterica serotype O:6,14 O antigen biosynthesis
- UDP-N-acetylglucosamine + Undecaprenylphosphate ⇌ UMP + Undecaprenyl diphospho N-acetyl-glucosamine in the cytosol. UDP-N-acetyl-D-glucosamine:undecaprenyl-phosphate N-acetyl-D-glucosamine phosphotransferase (EC 2.7.8.33), encoded by Rectum_out_p_ctg_gfa_seq_fa_len_circular_17683_18546.

Salmonella enterica serotype O:18 O antigen biosynthesis
- UDP-N-acetylglucosamine + Undecaprenylphosphate ⇌ UMP + Undecaprenyl diphospho N-acetyl-glucosamine in the cytosol. UDP-N-acetyl-D-glucosamine:undecaprenyl-phosphate N-acetyl-D-glucosamine phosphotransferase (EC 2.7.8.33), encoded by Rectum_out_p_ctg_gfa_seq_fa_len_circular_17683_18546.

Escherichia coli serotype O:85/Salmonella enterica serotype O:17 O antigen biosynthesis
- UDP-N-acetylglucosamine + Undecaprenylphosphate ⇌ UMP + Undecaprenyl diphospho N-acetyl-glucosamine in the cytosol. UDP-N-acetyl-D-glucosamine:undecaprenyl-phosphate N-acetyl-D-glucosamine phosphotransferase (EC 2.7.8.33), encoded by Rectum_out_p_ctg_gfa_seq_fa_len_circular_17683_18546.

Salmonella enterica serotype O:6,7 O antigen biosynthesis
- UDP-N-acetylglucosamine + Undecaprenylphosphate ⇌ UMP + Undecaprenyl diphospho N-acetyl-glucosamine in the cytosol. UDP-N-acetyl-D-glucosamine:undecaprenyl-phosphate N-acetyl-D-glucosamine phosphotransferase (EC 2.7.8.33), encoded by Rectum_out_p_ctg_gfa_seq_fa_len_circular_17683_18546.

Escherichia coli serotype O:15 O antigen biosynthesis
- UDP-N-acetylglucosamine + Undecaprenylphosphate ⇌ UMP + Undecaprenyl diphospho N-acetyl-glucosamine in the cytosol. UDP-N-acetyl-D-glucosamine:undecaprenyl-phosphate N-acetyl-D-glucosamine phosphotransferase (EC 2.7.8.33), encoded by Rectum_out_p_ctg_gfa_seq_fa_len_circular_17683_18546.

Escherichia coli serotype O:7 O antigen biosynthesis
- UDP-N-acetylglucosamine + Undecaprenylphosphate ⇌ UMP + Undecaprenyl diphospho N-acetyl-glucosamine in the cytosol. UDP-N-acetyl-D-glucosamine:undecaprenyl-phosphate N-acetyl-D-glucosamine phosphotransferase (EC 2.7.8.33), encoded by Rectum_out_p_ctg_gfa_seq_fa_len_circular_17683_18546.

Escherichia coli serotype O:8 O antigen biosynthesis
- UDP-N-acetylglucosamine + Undecaprenylphosphate ⇌ UMP + Undecaprenyl diphospho N-acetyl-glucosamine in the cytosol. UDP-N-acetyl-D-glucosamine:undecaprenyl-phosphate N-acetyl-D-glucosamine phosphotransferase (EC 2.7.8.33), encoded by Rectum_out_p_ctg_gfa_seq_fa_len_circular_17683_18546.

Escherichia coli serotype O:55/Salmonella enterica serotype O:50 O antigen biosynthesis
- UDP-N-acetylglucosamine + Undecaprenylphosphate ⇌ UMP + Undecaprenyl diphospho N-acetyl-glucosamine in the cytosol. UDP-N-acetyl-D-glucosamine:undecaprenyl-phosphate N-acetyl-D-glucosamine phosphotransferase (EC 2.7.8.33), encoded by Rectum_out_p_ctg_gfa_seq_fa_len_circular_17683_18546.

Escherichia coli serotype O:56 O antigen biosynthesis
- UDP-N-acetylglucosamine + Undecaprenylphosphate ⇌ UMP + Undecaprenyl diphospho N-acetyl-glucosamine in the cytosol. UDP-N-acetyl-D-glucosamine:undecaprenyl-phosphate N-acetyl-D-glucosamine phosphotransferase (EC 2.7.8.33), encoded by Rectum_out_p_ctg_gfa_seq_fa_len_circular_17683_18546.

Escherichia coli serotype O:107 O antigen biosynthesis
- UDP-N-acetylglucosamine + Undecaprenylphosphate ⇌ UMP + Undecaprenyl diphospho N-acetyl-glucosamine in the cytosol. UDP-N-acetyl-D-glucosamine:undecaprenyl-phosphate N-acetyl-D-glucosamine phosphotransferase (EC 2.7.8.33), encoded by Rectum_out_p_ctg_gfa_seq_fa_len_circular_17683_18546.

Escherichia coli serotype O:117 O antigen biosynthesis
- UDP-N-acetylglucosamine + Undecaprenylphosphate ⇌ UMP + Undecaprenyl diphospho N-acetyl-glucosamine in the cytosol. UDP-N-acetyl-D-glucosamine:undecaprenyl-phosphate N-acetyl-D-glucosamine phosphotransferase (EC 2.7.8.33), encoded by Rectum_out_p_ctg_gfa_seq_fa_len_circular_17683_18546.

Escherichia coli serotype O:111/Salmonella enterica serotype O:35 O antigen biosynthesis
- UDP-N-acetylglucosamine + Undecaprenylphosphate ⇌ UMP + Undecaprenyl diphospho N-acetyl-glucosamine in the cytosol. UDP-N-acetyl-D-glucosamine:undecaprenyl-phosphate N-acetyl-D-glucosamine phosphotransferase (EC 2.7.8.33), encoded by Rectum_out_p_ctg_gfa_seq_fa_len_circular_17683_18546.

Escherichia coli serotype O:128 O antigen biosynthesis
- UDP-N-acetylglucosamine + Undecaprenylphosphate ⇌ UMP + Undecaprenyl diphospho N-acetyl-glucosamine in the cytosol. UDP-N-acetyl-D-glucosamine:undecaprenyl-phosphate N-acetyl-D-glucosamine phosphotransferase (EC 2.7.8.33), encoded by Rectum_out_p_ctg_gfa_seq_fa_len_circular_17683_18546.

Escherichia coli serotype O:157/Salmonella enterica serotype O:30 O antigen biosynthesis
- UDP-N-acetylglucosamine + Undecaprenylphosphate ⇌ UMP + Undecaprenyl diphospho N-acetyl-glucosamine in the cytosol. UDP-N-acetyl-D-glucosamine:undecaprenyl-phosphate N-acetyl-D-glucosamine phosphotransferase (EC 2.7.8.33), encoded by Rectum_out_p_ctg_gfa_seq_fa_len_circular_17683_18546.

Escherichia coli serotype O:152 O antigen biosynthesis
- UDP-N-acetylglucosamine + Undecaprenylphosphate ⇌ UMP + Undecaprenyl diphospho N-acetyl-glucosamine in the cytosol. UDP-N-acetyl-D-glucosamine:undecaprenyl-phosphate N-acetyl-D-glucosamine phosphotransferase (EC 2.7.8.33), encoded by Rectum_out_p_ctg_gfa_seq_fa_len_circular_17683_18546.

Salmonella enterica serotype O:13 O antigen biosynthesis
- UDP-N-acetylglucosamine + Undecaprenylphosphate ⇌ UMP + Undecaprenyl diphospho N-acetyl-glucosamine in the cytosol. UDP-N-acetyl-D-glucosamine:undecaprenyl-phosphate N-acetyl-D-glucosamine phosphotransferase (EC 2.7.8.33), encoded by Rectum_out_p_ctg_gfa_seq_fa_len_circular_17683_18546.

Escherichia coli serotype O:127 O antigen biosynthesis
- UDP-N-acetylglucosamine + Undecaprenylphosphate ⇌ UMP + Undecaprenyl diphospho N-acetyl-glucosamine in the cytosol. UDP-N-acetyl-D-glucosamine:undecaprenyl-phosphate N-acetyl-D-glucosamine phosphotransferase (EC 2.7.8.33), encoded by Rectum_out_p_ctg_gfa_seq_fa_len_circular_17683_18546.

Shigella boydii serotype 6 O antigen biosynthesis
- UDP-N-acetylglucosamine + Undecaprenylphosphate ⇌ UMP + Undecaprenyl diphospho N-acetyl-glucosamine in the cytosol. UDP-N-acetyl-D-glucosamine:undecaprenyl-phosphate N-acetyl-D-glucosamine phosphotransferase (EC 2.7.8.33), encoded by Rectum_out_p_ctg_gfa_seq_fa_len_circular_17683_18546.

Escherichia coli serotype O:169 O antigen biosynthesis
- UDP-N-acetylglucosamine + Undecaprenylphosphate ⇌ UMP + Undecaprenyl diphospho N-acetyl-glucosamine in the cytosol. UDP-N-acetyl-D-glucosamine:undecaprenyl-phosphate N-acetyl-D-glucosamine phosphotransferase (EC 2.7.8.33), encoded by Rectum_out_p_ctg_gfa_seq_fa_len_circular_17683_18546.

Escherichia coli serotype O:183/Shigella boydii serotype O:10 O antigen biosynthesis
- UDP-N-acetylglucosamine + Undecaprenylphosphate ⇌ UMP + Undecaprenyl diphospho N-acetyl-glucosamine in the cytosol. UDP-N-acetyl-D-glucosamine:undecaprenyl-phosphate N-acetyl-D-glucosamine phosphotransferase (EC 2.7.8.33), encoded by Rectum_out_p_ctg_gfa_seq_fa_len_circular_17683_18546.

Escherichia coli serotype O:21/Salmonella enterica serotype O:38 O antigen biosynthesis
- UDP-N-acetylglucosamine + Undecaprenylphosphate ⇌ UMP + Undecaprenyl diphospho N-acetyl-glucosamine in the cytosol. UDP-N-acetyl-D-glucosamine:undecaprenyl-phosphate N-acetyl-D-glucosamine phosphotransferase (EC 2.7.8.33), encoded by Rectum_out_p_ctg_gfa_seq_fa_len_circular_17683_18546.

Salmonella enterica serotype O:39 O antigen biosynthesis
- UDP-N-acetylglucosamine + Undecaprenylphosphate ⇌ UMP + Undecaprenyl diphospho N-acetyl-glucosamine in the cytosol. UDP-N-acetyl-D-glucosamine:undecaprenyl-phosphate N-acetyl-D-glucosamine phosphotransferase (EC 2.7.8.33), encoded by Rectum_out_p_ctg_gfa_seq_fa_len_circular_17683_18546.

Escherichia coli serotype O:1B/Salmonella enterica serotype O:42 O antigen biosynthesis
- UDP-N-acetylglucosamine + Undecaprenylphosphate ⇌ UMP + Undecaprenyl diphospho N-acetyl-glucosamine in the cytosol. UDP-N-acetyl-D-glucosamine:undecaprenyl-phosphate N-acetyl-D-glucosamine phosphotransferase (EC 2.7.8.33), encoded by Rectum_out_p_ctg_gfa_seq_fa_len_circular_17683_18546.

Escherichia coli serotype O:71/Salmonella enterica serotype O:28ac O antigen biosynthesis
- UDP-N-acetylglucosamine + Undecaprenylphosphate ⇌ UMP + Undecaprenyl diphospho N-acetyl-glucosamine in the cytosol. UDP-N-acetyl-D-glucosamine:undecaprenyl-phosphate N-acetyl-D-glucosamine phosphotransferase (EC 2.7.8.33), encoded by Rectum_out_p_ctg_gfa_seq_fa_len_circular_17683_18546.

Escherichia coli serotype O:51/Salmonella enterica serotype O:57 O antigen biosynthesis
- UDP-N-acetylglucosamine + Undecaprenylphosphate ⇌ UMP + Undecaprenyl diphospho N-acetyl-glucosamine in the cytosol. UDP-N-acetyl-D-glucosamine:undecaprenyl-phosphate N-acetyl-D-glucosamine phosphotransferase (EC 2.7.8.33), encoded by Rectum_out_p_ctg_gfa_seq_fa_len_circular_17683_18546.

Escherichia coli serotype O:177 O antigen biosynthesis
- UDP-N-acetylglucosamine + Undecaprenylphosphate ⇌ UMP + Undecaprenyl diphospho N-acetyl-glucosamine in the cytosol. UDP-N-acetyl-D-glucosamine:undecaprenyl-phosphate N-acetyl-D-glucosamine phosphotransferase (EC 2.7.8.33), encoded by Rectum_out_p_ctg_gfa_seq_fa_len_circular_17683_18546.

Escherichia coli serotype O:9 O antigen biosynthesis
- UDP-N-acetylglucosamine + Undecaprenylphosphate ⇌ UMP + Undecaprenyl diphospho N-acetyl-glucosamine in the cytosol. UDP-N-acetyl-D-glucosamine:undecaprenyl-phosphate N-acetyl-D-glucosamine phosphotransferase (EC 2.7.8.33), encoded by Rectum_out_p_ctg_gfa_seq_fa_len_circular_17683_18546.

Escherichia coli serotype O:2 O antigen biosynthesis
- UDP-N-acetylglucosamine + Undecaprenylphosphate ⇌ UMP + Undecaprenyl diphospho N-acetyl-glucosamine in the cytosol. UDP-N-acetyl-D-glucosamine:undecaprenyl-phosphate N-acetyl-D-glucosamine phosphotransferase (EC 2.7.8.33), encoded by Rectum_out_p_ctg_gfa_seq_fa_len_circular_17683_18546.

Escherichia coli serotype O:50 O antigen biosynthesis
- UDP-N-acetylglucosamine + Undecaprenylphosphate ⇌ UMP + Undecaprenyl diphospho N-acetyl-glucosamine in the cytosol. UDP-N-acetyl-D-glucosamine:undecaprenyl-phosphate N-acetyl-D-glucosamine phosphotransferase (EC 2.7.8.33), encoded by Rectum_out_p_ctg_gfa_seq_fa_len_circular_17683_18546.

Escherichia coli serotype O:149/Shigella boydii serotype O1 O antigen biosynthesis
- UDP-N-acetylglucosamine + Undecaprenylphosphate ⇌ UMP + Undecaprenyl diphospho N-acetyl-glucosamine in the cytosol. UDP-N-acetyl-D-glucosamine:undecaprenyl-phosphate N-acetyl-D-glucosamine phosphotransferase (EC 2.7.8.33), encoded by Rectum_out_p_ctg_gfa_seq_fa_len_circular_17683_18546.

Escherichia coli serotype O:52 O antigen biosynthesis
- UDP-N-acetylglucosamine + Undecaprenylphosphate ⇌ UMP + Undecaprenyl diphospho N-acetyl-glucosamine in the cytosol. UDP-N-acetyl-D-glucosamine:undecaprenyl-phosphate N-acetyl-D-glucosamine phosphotransferase (EC 2.7.8.33), encoded by Rectum_out_p_ctg_gfa_seq_fa_len_circular_17683_18546.

Escherichia coli serotype O:49 O antigen biosynthesis
- UDP-N-acetylglucosamine + Undecaprenylphosphate ⇌ UMP + Undecaprenyl diphospho N-acetyl-glucosamine in the cytosol. UDP-N-acetyl-D-glucosamine:undecaprenyl-phosphate N-acetyl-D-glucosamine phosphotransferase (EC 2.7.8.33), encoded by Rectum_out_p_ctg_gfa_seq_fa_len_circular_17683_18546.

pyruvate fermentation to (R)-acetoin I
- NAD + (-)-acetoin ⇌ H+ + NADH + DTYL in the cytosol. (R)-Acetoin:NAD+ oxidoreductase (EC 1.1.1.303), encoded by Rectum_out_p_ctg_gfa_seq_fa_len_circular_1004152_1003370.

L-alanine biosynthesis III
- L-Cysteine + a [ThiI sulfur-carrier protein]-L-cysteine → L-Alanine + a ThiI persulfide in the cytosol. RXN-9787 (EC 2.8.1.7), encoded by Rectum_out_p_ctg_gfa_seq_fa_len_circular_112945_114042 or Rectum_out_p_ctg_gfa_seq_fa_len_circular_189044_190219.
- 2 Reducedferredoxin + a ThiI persulfide + Adenylated-ThiS-Proteins → AMP + 2 Oxidizedferredoxin + a [ThiI sulfur-carrier protein]-L-cysteine + C-terminal Gly-NH-CH(2)-C(O)SH residue in the cytosol. RXN-9788 (EC 2.8.1.7), encoded by Rectum_out_p_ctg_gfa_seq_fa_len_circular_112945_114042 or Rectum_out_p_ctg_gfa_seq_fa_len_circular_189044_190219.

molybdopterin biosynthesis
- L-Cysteine + a [ThiI sulfur-carrier protein]-L-cysteine → L-Alanine + a ThiI persulfide in the cytosol. RXN-9787 (EC 2.8.1.7), encoded by Rectum_out_p_ctg_gfa_seq_fa_len_circular_112945_114042 or Rectum_out_p_ctg_gfa_seq_fa_len_circular_189044_190219.
- 2 Reducedferredoxin + a ThiI persulfide + Adenylated-ThiS-Proteins → AMP + 2 Oxidizedferredoxin + a [ThiI sulfur-carrier protein]-L-cysteine + C-terminal Gly-NH-CH(2)-C(O)SH residue in the cytosol. RXN-9788 (EC 2.8.1.7), encoded by Rectum_out_p_ctg_gfa_seq_fa_len_circular_112945_114042 or Rectum_out_p_ctg_gfa_seq_fa_len_circular_189044_190219.

thiazole component of thiamine diphosphate biosynthesis II
- L-Cysteine + a [ThiI sulfur-carrier protein]-L-cysteine → L-Alanine + a ThiI persulfide in the cytosol. RXN-9787 (EC 2.8.1.7), encoded by Rectum_out_p_ctg_gfa_seq_fa_len_circular_112945_114042 or Rectum_out_p_ctg_gfa_seq_fa_len_circular_189044_190219.
- 2 Reducedferredoxin + a ThiI persulfide + Adenylated-ThiS-Proteins → AMP + 2 Oxidizedferredoxin + a [ThiI sulfur-carrier protein]-L-cysteine + C-terminal Gly-NH-CH(2)-C(O)SH residue in the cytosol. RXN-9788 (EC 2.8.1.7), encoded by Rectum_out_p_ctg_gfa_seq_fa_len_circular_112945_114042 or Rectum_out_p_ctg_gfa_seq_fa_len_circular_189044_190219.

thiazole component of thiamine diphosphate biosynthesis I
- L-Cysteine + a [ThiI sulfur-carrier protein]-L-cysteine → L-Alanine + a ThiI persulfide in the cytosol. RXN-9787 (EC 2.8.1.7), encoded by Rectum_out_p_ctg_gfa_seq_fa_len_circular_112945_114042 or Rectum_out_p_ctg_gfa_seq_fa_len_circular_189044_190219.
- 2 Reducedferredoxin + a ThiI persulfide + Adenylated-ThiS-Proteins → AMP + 2 Oxidizedferredoxin + a [ThiI sulfur-carrier protein]-L-cysteine + C-terminal Gly-NH-CH(2)-C(O)SH residue in the cytosol. RXN-9788 (EC 2.8.1.7), encoded by Rectum_out_p_ctg_gfa_seq_fa_len_circular_112945_114042 or Rectum_out_p_ctg_gfa_seq_fa_len_circular_189044_190219.

[2Fe-2S] iron-sulfur cluster biosynthesis
- L-Cysteine + a [ThiI sulfur-carrier protein]-L-cysteine → L-Alanine + a ThiI persulfide in the cytosol. RXN-9787 (EC 2.8.1.7), encoded by Rectum_out_p_ctg_gfa_seq_fa_len_circular_112945_114042 or Rectum_out_p_ctg_gfa_seq_fa_len_circular_189044_190219.
- 2 Reducedferredoxin + a ThiI persulfide + Adenylated-ThiS-Proteins → AMP + 2 Oxidizedferredoxin + a [ThiI sulfur-carrier protein]-L-cysteine + C-terminal Gly-NH-CH(2)-C(O)SH residue in the cytosol. RXN-9788 (EC 2.8.1.7), encoded by Rectum_out_p_ctg_gfa_seq_fa_len_circular_112945_114042 or Rectum_out_p_ctg_gfa_seq_fa_len_circular_189044_190219.

tRNA-uridine 2-thiolation and selenation (bacteria)
- L-Cysteine + a [ThiI sulfur-carrier protein]-L-cysteine → L-Alanine + a ThiI persulfide in the cytosol. RXN-9787 (EC 2.8.1.7), encoded by Rectum_out_p_ctg_gfa_seq_fa_len_circular_112945_114042 or Rectum_out_p_ctg_gfa_seq_fa_len_circular_189044_190219.
- 2 Reducedferredoxin + a ThiI persulfide + Adenylated-ThiS-Proteins → AMP + 2 Oxidizedferredoxin + a [ThiI sulfur-carrier protein]-L-cysteine + C-terminal Gly-NH-CH(2)-C(O)SH residue in the cytosol. RXN-9788 (EC 2.8.1.7), encoded by Rectum_out_p_ctg_gfa_seq_fa_len_circular_112945_114042 or Rectum_out_p_ctg_gfa_seq_fa_len_circular_189044_190219.

bis(guanylyl molybdopterin) cofactor sulfurylation
- L-Cysteine + a [ThiI sulfur-carrier protein]-L-cysteine → L-Alanine + a ThiI persulfide in the cytosol. RXN-9787 (EC 2.8.1.7), encoded by Rectum_out_p_ctg_gfa_seq_fa_len_circular_112945_114042 or Rectum_out_p_ctg_gfa_seq_fa_len_circular_189044_190219.
- 2 Reducedferredoxin + a ThiI persulfide + Adenylated-ThiS-Proteins → AMP + 2 Oxidizedferredoxin + a [ThiI sulfur-carrier protein]-L-cysteine + C-terminal Gly-NH-CH(2)-C(O)SH residue in the cytosol. RXN-9788 (EC 2.8.1.7), encoded by Rectum_out_p_ctg_gfa_seq_fa_len_circular_112945_114042 or Rectum_out_p_ctg_gfa_seq_fa_len_circular_189044_190219.

cytidylyl molybdenum cofactor sulfurylation
- L-Cysteine + a [ThiI sulfur-carrier protein]-L-cysteine → L-Alanine + a ThiI persulfide in the cytosol. RXN-9787 (EC 2.8.1.7), encoded by Rectum_out_p_ctg_gfa_seq_fa_len_circular_112945_114042 or Rectum_out_p_ctg_gfa_seq_fa_len_circular_189044_190219.
- 2 Reducedferredoxin + a ThiI persulfide + Adenylated-ThiS-Proteins → AMP + 2 Oxidizedferredoxin + a [ThiI sulfur-carrier protein]-L-cysteine + C-terminal Gly-NH-CH(2)-C(O)SH residue in the cytosol. RXN-9788 (EC 2.8.1.7), encoded by Rectum_out_p_ctg_gfa_seq_fa_len_circular_112945_114042 or Rectum_out_p_ctg_gfa_seq_fa_len_circular_189044_190219.

THIAZOLE-SYN-GS1
- L-Cysteine + a [ThiI sulfur-carrier protein]-L-cysteine → L-Alanine + a ThiI persulfide in the cytosol. RXN-9787 (EC 2.8.1.7), encoded by Rectum_out_p_ctg_gfa_seq_fa_len_circular_112945_114042 or Rectum_out_p_ctg_gfa_seq_fa_len_circular_189044_190219.
- 2 Reducedferredoxin + a ThiI persulfide + Adenylated-ThiS-Proteins → AMP + 2 Oxidizedferredoxin + a [ThiI sulfur-carrier protein]-L-cysteine + C-terminal Gly-NH-CH(2)-C(O)SH residue in the cytosol. RXN-9788 (EC 2.8.1.7), encoded by Rectum_out_p_ctg_gfa_seq_fa_len_circular_112945_114042 or Rectum_out_p_ctg_gfa_seq_fa_len_circular_189044_190219.